Cardiolipin Biosynthesis CL(i-12:0/i-12:0/a-15:0/24:0) (SMP0376078)

Organism: Homo sapiens
Category: Metabolite Pathway / Metabolic

Summary:
Cardiolipin (CL) is an important component of the inner mitochondrial membrane where it constitutes about 20% of the total lipid composition. It is essential for the optimal function of numerous enzymes that are involved in mitochondrial energy metabolism (Wikipedia). Cardiolipin biosynthesis occurs mainly in the mitochondria, but there also exists an alternative synthesis route for CDP-diacylglycerol that takes place in the endoplasmic reticulum. This second route may supplement this pathway. All membrane-localized enzymes are coloured dark green in the image. First, dihydroxyacetone phosphate (or glycerone phosphate) from glycolysis is used by the cytosolic enzyme glycerol-3-phosphate dehydrogenase [NAD(+)] to synthesize sn-glycerol 3-phosphate. Second, the mitochondrial outer membrane enzyme glycerol-3-phosphate acyltransferase esterifies an acyl-group to the sn-1 position of sn-glycerol 3-phosphate to form 1-acyl-sn-glycerol 3-phosphate (lysophosphatidic acid or LPA). Third, the enzyme 1-acyl-sn-glycerol-3-phosphate acyltransferase converts LPA into phosphatidic acid (PA or 1,2-diacyl-sn-glycerol 3-phosphate) by esterifying an acyl-group to the sn-2 position of the glycerol backbone. PA is then transferred to the inner mitochondrial membrane to continue cardiolipin synthesis. Fourth, magnesium-dependent phosphatidate cytidylyltransferase catalyzes the conversion of PA into CDP-diacylglycerol. Fifth, CDP-diacylglycerol--glycerol-3-phosphate 3-phosphatidyltransferase synthesizes phosphatidylglycerophosphate (PGP). Sixth, phosphatidylglycerophosphatase and protein-tyrosine phosphatase dephosphorylates PGP to form phosphatidylglycerol (PG). Last, cardiolipin synthase catalyzes the synthesis of cardiolipin by transferring a phosphatidyl group from a second CDP-diacylglycerol to PG. It requires a divalent metal cation cofactor.

Proteins:
Glycerol-3-phosphate dehydrogenase [NAD(+)], cytoplasmic (GPD1, P21695); 1-Acyl-sn-glycerol-3-phosphate acyltransferase epsilon (AGPAT5, Q9NUQ2); Phosphatidate cytidylyltransferase 2 (CDS2, O95674); CDP-diacylglycerol--glycerol-3-phosphate 3-phosphatidyltransferase, mitochondrial (PGS1, Q32NB8); Phosphatidylglycerophosphatase and protein-tyrosine phosphatase 1 (PTPMT1, Q8WUK0); Cardiolipin synthase (CRLS1, Q9UJA2); Glycerol-3-phosphate acyltransferase

Genes in the diagram:
GPAM

Metabolites:
CDP-DG(i-12:0/i-12:0); Coenzyme A; Cytidine monophosphate; Cytidine triphosphate; Dihydroxyacetone phosphate; Glycerol 3-phosphate; Hydrogen Ion; Isododecanoyl-CoA; LysoPA(i-12:0/0:0); NAD; NADH; PA(i-12:0/i-12:0); PG(16:0/16:0); PGP(i-12:0/i-12:0); Phosphate; Pyrophosphate; Water

Reactions among these elements:
1. Dihydroxyacetone phosphate + NADH => Glycerol 3-phosphate + NAD; catalyst: Glycerol-3-phosphate dehydrogenase [NAD(+)], cytoplasmic (GPD1)
2. Isododecanoyl-CoA + Glycerol 3-phosphate => Coenzyme A + LysoPA(i-12:0/0:0); catalyst: Glycerol-3-phosphate acyltransferase (GPAM)
3. LysoPA(i-12:0/0:0) + Isododecanoyl-CoA => PA(i-12:0/i-12:0) + Coenzyme A; catalyst: 1-Acyl-sn-glycerol-3-phosphate acyltransferase epsilon (AGPAT5)
4. Cytidine triphosphate + PA(i-12:0/i-12:0) => Pyrophosphate + CDP-DG(i-12:0/i-12:0); catalyst: Phosphatidate cytidylyltransferase 2 (CDS2)
5. CDP-DG(i-12:0/i-12:0) + Glycerol 3-phosphate => PGP(i-12:0/i-12:0) + Cytidine monophosphate; catalyst: CDP-diacylglycerol--glycerol-3-phosphate 3-phosphatidyltransferase, mitochondrial (PGS1)

References:
PMID 16678169, PMID 21173190, PMID 22409430, PMID 18238778, PMID 16460752, PMID 24549054, PMID 7772607, PMID 14702039, PMID 17974005